34062.0 (lanl/friendlyNets): Riboflavin metabolism
Organism: Faucicola osloensis
10 reactions and 7 genes.
The model file names no subsystems; reactions are grouped by the subsystem or pathway that their identifiers have in BiGG, VMH, KEGG or MetaCyc, so a group may be only a fragment of its pathway.

- D-Ribulose5-phosphate -> Formate + 3-4-dihydroxy-2-butanone4-phosphate + H+ in the cytosol. D-ribulose 5-phosphate formate-lyase (L-3,4-dihydroxybutan-2-one 4-phosphate-forming) (EC 4.1.99.12), encoded by ribBA.
- 4--1-D-Ribitylamino-5-aminouracil + 3-4-dihydroxy-2-butanone4-phosphate -> 6-7-Dimethyl-8--1-D-ribityllumazine + 2 H2O + Phosphate + H+ in the cytosol. 5-amino-6-(D-ribitylamino)uracil butanedionetransferase (EC 2.5.1.78), encoded by WP_237049459.1.
- H+ + 2 6-7-Dimethyl-8--1-D-ribityllumazine -> Riboflavin + 4--1-D-Ribitylamino-5-aminouracil in the cytosol. 6,7-Dimethyl-8-(1-D-ribityl)lumazine:6,7-dimethyl-8-(1-D-ribityl)lumazine 2,3-butanediyltransferase (EC 2.5.1.9), encoded by AXE82_RS07275.
- Riboflavin + ATP -> ADP + FMN + H+ in the cytosol. ATP:riboflavin 5'-phosphotransferase (EC 2.7.1.26), encoded by ribF.
- H2O + FAD <-> AMP + FMN + 2 H+ in the cytosol. FAD nucleotidohydrolase (EC 3.6.1.18, 3.6.1.9), encoded by AXE82_RS05330.
- ATP + FMN -> PPi + FAD in the cytosol. ATP:FMN adenylyltransferase (EC 2.7.7.2), encoded by ribF.
- GTP + 3 H2O -> 2,5-Diamino-6-(5'-phosphoribosylamino)-4-pyrimidineone + PPi + Formate + 3 H+ in the cytosol. GTP 7,8-8,9-dihydrolase (diphosphate-forming) (EC 3.5.4.25), encoded by ribA or ribBA.
- H2O + H+ + 2,5-Diamino-6-(5'-phosphoribosylamino)-4-pyrimidineone -> 5-Amino-6--5-phosphoribosylaminouracil + NH3 in the cytosol. 2,5-Diamino-6-hydroxy-4-(5-phosphoribosylamino)-pyrimidine 2-aminohydrolase (EC 3.5.4.26), encoded by ribD.
- 5-Amino-6--5-phosphoribitylaminouracil + NADP <-> NADPH + H+ + 5-Amino-6--5-phosphoribosylaminouracil in the cytosol. 5-amino-6-(5-phosphoribitylamino)uracil:NADP+ 1'-oxidoreductase (EC 1.1.1.193), encoded by ribD.
- 2,5-diamino-6-ribitylamino-4(3H)-pyrimidinone 5'-phosphate + H2O + H+ -> NH3 + 5-Amino-6--5-phosphoribitylaminouracil in the cytosol. 2,5-diamino-6-ribitylamino-4(3H)-pyrimidinone 5'-phosphate deaminase (EC 3.5.4.-), encoded by ribD.

Genes: ribBA, ribA, ribF, WP_237049459.1, AXE82_RS07275, ribD, AXE82_RS05330